coenzyme B/coenzyme M regeneration I (methanophenazine-dependent) in an organism or community that the file does not name
Subsystem of Oscillatoria-nigro-viridis (paromita98/RECONSTRUCTION-OF-GENOME-SCALE-METABOLIC-MODEL), a genome-scale metabolic model of an organism or community that the file does not name. It holds 3 reactions and 1 gene.

- H+ + CoM-S-S-CoB + Dihydromethanophenazine → CoM + HTP + Methanophenazine in the cytosol. Coenzyme B:coenzyme M:methanophenazine oxidoreductase (EC 1.8.98.1), no gene assigned.
- 3 H+ [cytosol] + CoM-S-S-CoB [cytosol] + Dihydromethanophenazine [cytosol] ⇌ CoM [cytosol] + HTP [cytosol] + Methanophenazine [cytosol] + 2 H+ [extracellular space]. Coenzyme B:coenzyme M:methanophenazine oxidoreductase (chemiosmosis) (EC 1.8.98.1), no gene assigned.
- H2 + Coenzyme F420 → Reduced coenzyme F420 in the cytosol. Hydrogen:Coenzyme F420 oxidoreductase (EC 1.12.98.1), encoded by NC_019729_1_1696613_1697650.